Pathway: Ubiquinone and other terpenoid-quinone biosynthesis - Prosthecochloris sp. HL-130-GSB
KEGG pathway prs00130
Organism: Prosthecochloris sp. HL-130-GSB (Prokaryotes > Bacteria > Chlorobiota > Prosthecochloris)
The steps and any description are KEGG's general ones. This genome's genes are matched to them by orthology.
Class: Metabolism > Metabolism of cofactors and vitamins

[Menaquinone biosynthesis, chorismate (+ polyprenyl-PP) => menaquinol (module M00116, partly present)]
(1) Chorismate <=> Isochorismate (R01717, EC 5.4.4.2). Catalysed by menaquinone-specific isochorismate synthase: B9H02_09435.
(2) Isochorismate => 2-Succinyl-5-enolpyruvyl-6-hydroxy-3-cyclohexene-1-carboxylate. Reaction R08165. No gene is listed for this step.
(3) 2-Succinyl-5-enolpyruvyl-6-hydroxy-3-cyclohexene-1-carboxylate => (1R,6R)-6-Hydroxy-2-succinylcyclohexa-2,4-diene-1-carboxylate. 2-Succinyl-5-enolpyruvyl-6-hydroxy-3-cyclohexene-1-carboxylate <=> (1R,6R)-6-Hydroxy-2-succinylcyclohexa-2,4-diene-1-carboxylate + Pyruvate (R08166, EC 4.2.99.20). Catalysed by 2-succinyl-6-hydroxy-2,4-cyclohexadiene-1-carboxylate synthase: B9H02_09445.
(4) (1R,6R)-6-Hydroxy-2-succinylcyclohexa-2,4-diene-1-carboxylate => 2-Succinylbenzoate. 2-Succinylbenzoate + H2O <=> (1R,6R)-6-Hydroxy-2-succinylcyclohexa-2,4-diene-1-carboxylate (R04031, EC 4.2.1.113). Catalysed by o-succinylbenzoate synthase: B9H02_09455.
(5) 2-Succinylbenzoate => 2-Succinylbenzoyl-CoA. Reaction R04030. No gene is listed for this step.
(6) 2-Succinylbenzoyl-CoA <=> 1,4-Dihydroxy-2-naphthoyl-CoA. 2-Succinylbenzoyl-CoA <=> 1,4-Dihydroxy-2-naphthoyl-CoA + H2O (R07263, EC 4.1.3.36). Catalysed by naphthoate synthase: B9H02_09450.
(7) 1,4-Dihydroxy-2-naphthoyl-CoA => 1,4-Dihydroxy-2-naphthoate. 1,4-Dihydroxy-2-naphthoyl-CoA + H2O <=> 1,4-Dihydroxy-2-naphthoate + CoA (R07262, EC 3.1.2.28). Catalysed by 1,4-dihydroxy-2-naphthoyl-CoA hydrolase: B9H02_04370.
(8) 1,4-Dihydroxy-2-naphthoate + all-trans-Polyprenyl diphosphate => Demethylmenaquinol. Reaction R10757. No gene is listed for this step.
(9) Demethylmenaquinol => Menaquinol. Demethylmenaquinol + S-Adenosyl-L-methionine <=> Menaquinol + S-Adenosyl-L-homocysteine (R09736, EC 2.1.1.163). Catalysed by demethylmenaquinone methyltransferase / 2-methoxy-6-polyprenyl-1,4-benzoquinol methylase: B9H02_02045.

[Further reactions]
  2-Methoxy-6-all-trans-polyprenyl-1,4-benzoquinol => 5-Methoxy-2-methyl-3-(all-trans-polyprenyl)benzene-1,4-diol. S-Adenosyl-L-methionine + 2-Methoxy-6-all-trans-polyprenyl-1,4-benzoquinol <=> S-Adenosyl-L-homocysteine + 5-Methoxy-2-methyl-3-(all-trans-polyprenyl)benzene-1,4-diol (R09737, EC 2.1.1.201). Catalysed by demethylmenaquinone methyltransferase / 2-methoxy-6-polyprenyl-1,4-benzoquinol methylase: B9H02_02045.
  2-Polyprenyl-6-methoxy-1,4-benzoquinone + S-Adenosyl-L-methionine <=> 2-Polyprenyl-3-methyl-6-methoxy-1,4-benzoquinone + S-Adenosyl-L-homocysteine (R08774). Catalysed by demethylmenaquinone methyltransferase / 2-methoxy-6-polyprenyl-1,4-benzoquinol methylase: B9H02_02045.
